Path2Models BMID000000140840: Lipopolysaccharide biosynthesis
Organism: Helicobacter pylori (strain G27)
20 reactions and 29 genes.
The model assigns no subsystems; reactions are grouped by the KEGG pathway of their KEGG reaction, so a group may be only a fragment of its pathway. Arrows are two-way because the pipeline did not curate directions.

- UDP + D-glucosyllipopolysaccharide <=> 1-acyl-sn-glycero-3-phosphoserine + UDP-D-glucose(2-) in the intracellular. UDPglucose:lipopolysaccharide glucosyltransferase (EC 2.4.1.-, 2.4.1.58), encoded by HPG27_1339 or HPG27_146.
- sedoheptulose 7-phosphate(2-) <=> D-glycero-beta-D-manno-heptose 7-phosphate in the intracellular. D-glycero-beta-D-manno-heptose-7-phosphate aldose-ketose-isomerase (EC 5.3.1.28), encoded by HPG27_811.
- H(+) + D-glycero-beta-D-manno-heptose 1,7-bisphosphate + ADP <=> D-glycero-beta-D-manno-heptose 7-phosphate + ATP in the intracellular. ATP:D-glycero-beta-D-manno-heptose 7-phosphate 1-phosphotransferase (EC 2.7.1.167), encoded by HPG27_812.
- D-glycero-beta-D-manno-heptose 1,7-bisphosphate + H2O <=> D-glycero-beta-D-manno-heptose 1-phosphate + phosphate in the intracellular. D-glycero-beta-D-manno-heptose 1,7-bisphosphate 7-phosphohydrolase (EC 3.1.3.82), encoded by HPG27_814 or MetaCyc_GC38_828_MONOMER.
- H(+) + D-glycero-beta-D-manno-heptose 1-phosphate + ATP <=> diphosphate(3-) + ADP-D-glycero-D-manno-heptose(2-) in the intracellular. ATP:D-glycero-beta-D-manno-heptose 1-phosphate adenylyltransferase (EC 2.7.7.70), encoded by HPG27_812 or MetaCyc_GC38_826_MONOMER.
- ADP-D-glycero-D-manno-heptose(2-) <=> ADP-L-glycero-beta-D-manno-heptose in the intracellular. ADP-D-glycero-D-manno-heptose 6-epimerase (EC 5.1.3.20), encoded by HPG27_813 or MetaCyc_GC38_827_MONOMER.
- H(+) + diphosphate(3-) + CMP-3-deoxy-D-manno-octulosonate <=> CTP(3-) + 3-deoxy-D-manno-octulosonate in the intracellular. CTP:3-deoxy-D-manno-octulosonate cytidylyltransferase (EC 2.7.7.38), encoded by HPG27_210 or MetaCyc_GC38_218_MONOMER.
- phosphate + 3-deoxy-D-manno-octulosonate <=> 8-phosphonato-3-deoxy-D-manno-oct-2-ulosonate(3-) + H2O in the intracellular. 3-Deoxy-D-manno-octulosonate-8-phosphate 8-phosphohydrolase (EC 3.1.3.45), encoded by HPG27_1507 or MetaCyc_GC38_1550_MONOMER.
- D-arabinose 5-phosphate + H2O + phosphoenolpyruvate <=> 8-phosphonato-3-deoxy-D-manno-oct-2-ulosonate(3-) + phosphate in the intracellular. phosphoenolpyruvate:D-arabinose-5-phosphate C-(1-carboxyvinyl)transferase (phosphate-hydrolysing, 2-carboxy-2-oxoethyl-forming) (EC 2.5.1.55, 4.1.2.16), encoded by HPG27_3 or MetaCyc_GC38_3_MONOMER.
- (KDO)2-(lauroyl)-lipid IVA + holo-[acyl-carrier protein] <=> a dodecanoyl-[acp] + (KDO)2-lipid IVA in the intracellular. R05146 (EC 2.3.1.-), encoded by HPG27_259 or MetaCyc_GC38_268_MONOMER.
- H(+) + CMP + (KDO)2-lipid IVA <=> (KDO)-lipid IVA + CMP-3-deoxy-D-manno-octulosonate in the intracellular. CMP-3-deoxy-D-manno-oct-2-ulosonate:(KDO)-lipid IVA 3-deoxy-D-manno-oct-2-ulosonate transferase (EC 2.4.99.13), encoded by HPG27_905 or MetaCyc_GC38_925_MONOMER.
- H(+) + (KDO)-lipid IVA + CMP <=> lipid IVA(4-) + CMP-3-deoxy-D-manno-octulosonate in the intracellular. CMP-3-deoxy-D-manno-oct-2-ulosonate:lipid IVA 3-deoxy-D-manno-oct-2-ulosonate transferase (EC 2.4.99.12), encoded by HPG27_905 or MetaCyc_GC38_925_MONOMER.
- H(+) + lipid IVA(4-) + ADP <=> lipid A disaccharide + ATP in the intracellular. ATP:2,3,2',3'-tetrakis(3-hydroxytetradecanoyl)-D-glucosaminyl-beta-D-1,6-glucosaminyl-alpha-phosphate 4-O'-phosphotransferase (EC 2.7.1.130), encoded by HPG27_310 or MetaCyc_GC38_319_MONOMER.
- H(+) + lipid A disaccharide + UDP <=> UDP-2,3-bis(3-hydroxytetradecanoyl)-D-glucosamine(2-) + lipid X(2-) in the intracellular. UDP-2,3-bis(3-hydroxytetradecanoyl)glucosamine:2,3-bis-(3-hydroxytetradecanoyl)-alpha-D-glucosaminyl-1-phosphate 2,3-bis(3-hydroxytetradecanoyl)-glucosaminyltransferase (EC 2.4.1.182), encoded by HPG27_821 or MetaCyc_GC38_835_MONOMER.
- 2 H(+) + lipid X(2-) + UMP(2-) <=> UDP-2,3-bis(3-hydroxytetradecanoyl)-D-glucosamine(2-) + H2O in the intracellular. UDP-2,3-bis[(3R)-3-hydroxymyristoyl]-alpha-D-glucosamine 2,3-bis[(3R)-3-hydroxymyristoyl]-beta-D-glucosaminyl 1-phosphate phosphohydrolase (EC 3.6.1.54), encoded by HPG27_1003 or MetaCyc_GC38_839_MONOMER.
- UDP-2,3-bis(3-hydroxytetradecanoyl)-D-glucosamine(2-) + holo-[acyl-carrier protein] <=> (3R)-3-Hydroxytetradecanoyl-[acyl-carrier protein] + UDP-3-O-[(3R)-3-hydroxytetradecanoyl]-D-glucosamine(1-) in the intracellular. (3R)-3-hydroxymyristoyl-[acyl-carrier protein]:UDP-3-O-[(3R)-3-hydroxymyristoyl]-alpha-D-glucosamine N-acetyltransferase (EC 2.3.1.191), encoded by HPG27_180.
- UDP-3-O-[(3R)-3-hydroxytetradecanoyl]-N-acetyl-alpha-D-glucosamine + holo-[acyl-carrier protein] <=> (3R)-3-Hydroxytetradecanoyl-[acyl-carrier protein] + UDP-N-acetyl-alpha-D-glucosamine(2-) in the intracellular. (R)-3-Hydroxytetradecanoly-[acyl-carrier-protein]:UDP-N-acetyl-glucosamine 3-O-(3-hydroxytetradecanoyl)transferase (EC 2.3.1.129), encoded by HPG27_1320.
- H2O + UDP-3-O-[(3R)-3-hydroxytetradecanoyl]-N-acetyl-alpha-D-glucosamine <=> UDP-3-O-[(3R)-3-hydroxytetradecanoyl]-D-glucosamine(1-) + acetate in the intracellular. UDP-3-O-[(3R)-3-hydroxymyristoyl]-N-acetylglucosamine amidohydrolase (EC 3.5.1.108), encoded by HPG27_376 or MetaCyc_GC38_387_MONOMER.
- H2O + D-glycero-alpha-D-manno-heptose 1,7-bisphosphate <=> D-glycero-alpha-D-manno-heptose 1-phosphate + phosphate in the intracellular. D-glycero-alpha-D-manno-heptose 1,7-bisphosphate 7-phosphohydrolase (EC 3.1.3.83), encoded by HPG27_814.
- sedoheptulose 7-phosphate(2-) <=> D-glycero-alpha-D-manno-heptose 7-phosphate in the intracellular. D-glycero-alpha-D-manno-heptose 7-phosphate aldose-ketose-isomerase (EC 5.3.1.28), encoded by HPG27_811.